Sphingolipid metabolism in Streptococcus mutans T4
Subsystem of AGORA2 Streptococcus mutans T4, a genome-scale metabolic model of Streptococcus mutans T4, version 2.01. It holds 3 reactions and 1 gene.

1. N-Acetyl-D-galactosaminyl-(N-acetylneuraminyl)-D-galactosyl-D-glucosylceramide Hydrolase
   N-Acetyl-D-galactosaminyl-1,4-beta-N-acetylneuraminyl-2,3-alpha-D- galactosyl-1,4-beta-D-glucosylceramide + H2O <=> N-acetylneuraminate + GA2  (cytosol)
   Genes: SMU63_RS04045

2. (N-Acetylneuraminyl)-D-galactosyl-D-glucosylceramide hydrolase
   beta-D-Galactosyl-1,4-beta-D-glucosylceramide + N-acetylneuraminate <=> alpha-N-acetylneuraminosyl-(2->3)-beta-D-galactosyl-(1->4)-beta-D-glucosylceramide(1-) + H2O  (cytosol)
   Genes: SMU63_RS04045

3. Sialidase, Cytosol (Neu2)
   N-acetylneuraminosyl-D-galactosyl-N-acetyl-D-galactosaminyl-(N-acetylneuraminosyl)-D-galactosyl-D-glucosylceramide dianion + H2O => N-acetylneuraminate + ganglioside GM1  (cytosol)
   Genes: SMU63_RS04045